filtered-Reactions.tbl (DriesClose/Validation-PaRMMoSaHN): menaquinol-11 biosynthesis
Organism: an organism or community that the file does not name
3 reactions and 1 gene.

1. rxn04674, EC 2.1.1.163
   S-Adenosyl-L-methionine + Demethylphylloquinone -> H+ + S-Adenosyl-homocysteine + Vitamin K1  (cytosol)
   Genes: HFBJIN_15395

2. S-adenosylmethione:2-demthylmenaquinole methyltransferase (menaquinone 8), EC 2.1.1.163
   S-Adenosyl-L-methionine + 2-Demethylmenaquinol 8 -> H+ + S-Adenosyl-homocysteine + Menaquinol 8  (cytosol)
   Genes: HFBJIN_15395

3. RXN-9220, EC 2.1.1.163
   S-Adenosyl-L-methionine + 2-[(2E,6E,10E,14E,18E)-3,7,11,15,19,23-hexamethyltetracosa-2,6,10,14,18,22-hexaen-1-yl]naphthalene-1,4-diol -> H+ + S-Adenosyl-homocysteine + Menaquinol6  (cytosol)
   Genes: HFBJIN_15395